A KEGG organism pathway
Organism: Sphingopyxis sp. QXT-31 (Prokaryotes > Bacteria > Alphaproteobacteria > Sphingopyxis)
The steps and any description are KEGG's general ones. This genome's genes are matched to them by orthology.

## Reactions
- D-Glucose 1-phosphate => UDP-glucose. UTP + D-Glucose 1-phosphate <=> Diphosphate + UDP-glucose (R00289, EC 2.7.7.9). Catalysed by UTP--glucose-1-phosphate uridylyltransferase: BWQ93_11415.
- D-Glucose 1-phosphate => CDP-glucose. CTP + D-Glucose 1-phosphate <=> Diphosphate + CDP-glucose (R00956, EC 2.7.7.33). Catalysed by glucose-1-phosphate cytidylyltransferase: BWQ93_05485.
- D-Glucose => D-Glucose 6-phosphate. ATP + D-Glucose <=> ADP + D-Glucose 6-phosphate (R00299, EC 2.7.1.2). Catalysed by glucokinase: BWQ93_01685.
- D-Glucose 6-phosphate <=> D-Fructose 6-phosphate (R00771, EC 5.3.1.9). Catalysed by glucose-6-phosphate isomerase: BWQ93_07410.
- Cellobiose => D-Glucose. Cellobiose + H2O <=> 2 D-Glucose (R00306, EC 3.2.1.21). Catalysed by beta-glucosidase: BWQ93_08520, BWQ93_09335, BWQ93_10675, BWQ93_10735; beta-glucosidase: BWQ93_03405.
- Cellulose => Cellodextrin. Cellulose + H2O <=> Cellulose + Cellodextrin (R11307, EC 3.2.1.4). Catalysed by endoglucanase: BWQ93_10755.
- Cellodextrin => Cellobiose + D-Glucose. Cellodextrin + (n-2) H2O <=> (n-2) D-Glucose + Cellobiose (R02887, EC 3.2.1.21). Catalysed by beta-glucosidase: BWQ93_08520, BWQ93_09335, BWQ93_10675, BWQ93_10735; beta-glucosidase: BWQ93_03405.
- Cellodextrin <=> Cellobiose (R11308, EC 3.2.1.4). Catalysed by endoglucanase: BWQ93_10755.
- Maltose => D-Glucose. Maltose + H2O <=> 2 D-Glucose (R00028, EC 3.2.1.20). Catalysed by alpha-glucosidase: BWQ93_17770, BWQ93_17875, BWQ93_17880.
- Sucrose => D-Glucose + D-Fructose. Sucrose + H2O <=> D-Fructose + D-Glucose (R00801, EC 3.2.1.20). Catalysed by alpha-glucosidase: BWQ93_17770, BWQ93_17875, BWQ93_17880.
- D-Fructose => D-Fructose 6-phosphate. ATP + D-Fructose <=> ADP + D-Fructose 6-phosphate (R00760, EC 2.7.1.4). Catalysed by fructokinase: BWQ93_09135.
- beta-D-Glucoside => D-Glucose. beta-D-Glucoside + H2O <=> D-Glucose + ROH (R03527, EC 3.2.1.21). Catalysed by beta-glucosidase: BWQ93_08520, BWQ93_09335, BWQ93_10675, BWQ93_10735; beta-glucosidase: BWQ93_03405.

This pathway is Starch and sucrose metabolism - Sphingopyxis sp. QXT-31.
KEGG pathway sphq00500
Class: Metabolism > Carbohydrate metabolism
